One subsystem of Path2Models BMID000000141650, a genome-scale metabolic model of Cyanothece sp. (strain PCC 8801): 15 reactions and 10 genes.
The model assigns no subsystems; reactions are grouped by the KEGG pathway of their KEGG reaction, so a group may be only a fragment of its pathway. Arrows are two-way because the pipeline did not curate directions.

1. Pyridoxamine-5'-phosphate:oxygen oxidoreductase (deaminating), EC 1.4.3.5
   H2O + pyridoxamine 5'-phosphate(1-) + dioxygen <-> NH4(+) + pyridoxal 5'-phosphate + hydrogen peroxide  (intracellular)
   Genes: PCC8801_0930 or MetaCyc_GHLK_937_MONOMER

2. Pyridoxamine:oxygen oxidoreductase (deaminating), EC 1.4.3.5
   H2O + dioxygen + pyridoxaminium(1+) <-> NH4(+) + hydrogen peroxide + pyridoxal  (intracellular)
   Genes: PCC8801_0930

3. Pyridoxine:oxygen oxidoreductase (deaminating), EC 1.1.3.12, 1.4.3.5
   dioxygen + pyridoxine <-> hydrogen peroxide + pyridoxal  (intracellular)
   Genes: PCC8801_0930

4. Pyridoxine:NADP+ 4-oxidoreductase, EC 1.1.1.65
   H(+) + pyridoxal + NADPH <-> pyridoxine + NADP(+)  (intracellular)
   Genes: PCC8801_0930

5. ATP:pyridoxine 5'-phosphotransferase, EC 2.7.1.-, 2.7.1.35
   H(+) + pyridoxine 5'-phosphate(2-) + ADP <-> ATP + pyridoxine  (intracellular)

6. ATP:pyridoxal 5'-phosphotransferase, EC 2.7.1.35
   H(+) + pyridoxal 5'-phosphate + ADP <-> ATP + pyridoxal  (intracellular)

7. Pyridoxine 5-phosphate:oxygen oxidoreductase, EC 1.4.3.5
   dioxygen + pyridoxine 5'-phosphate(2-) <-> pyridoxal 5'-phosphate + hydrogen peroxide  (intracellular)
   Genes: PCC8801_0930 or MetaCyc_GHLK_937_MONOMER

8. pyridoxine 5'-phosphate synthase, EC 2.6.99.2
   H(+) + 2 H2O + pyridoxine 5'-phosphate(2-) + phosphate <-> 3-ammonio-2-oxopropyl phosphate(1-) + 1-deoxy-D-xylulose 5-phosphate(2-)  (intracellular)
   Genes: PCC8801_4015 or MetaCyc_GHLK_4065_MONOMER

9. R07406, EC 1.1.1.262
   2 H(+) + (2S)-2-amino-3-oxo-4-(phosphonatooxy)butanoate <-> 3-ammonio-2-oxopropyl phosphate(1-) + CO(2)  (intracellular)

10. ATP:pyridoxal 5'-phosphotransferase, EC 2.7.1.35
   H(+) + pyridoxamine 5'-phosphate(1-) + ADP <-> ATP + pyridoxaminium(1+)  (intracellular)

11. O-Phospho-4-hydroxy-L-threonine phospho-lyase (adding water), EC 4.2.3.1
   H2O + 4-(phosphonooxy)-L-threonine <-> 4-hydroxy-L-threonine + phosphate  (intracellular)
   Genes: PCC8801_1025 or PCC8801_4028

12. NAD-dependent threonine 4-phosphate dehydrogenase, EC 1.1.1.262
   2 H(+) + NADH(2-) + (2S)-2-amino-3-oxo-4-(phosphonatooxy)butanoate <-> 4-(phosphonooxy)-L-threonine + NAD(+)  (intracellular)
   Genes: PCC8801_3575 or MetaCyc_GHLK_3617_MONOMER

13. 4-phospho-D-erythronate:NAD+ 2-oxidoreductase, EC 1.1.1.290
   H(+) + NADH(2-) + (R)-3-hydroxy-2-oxo-4-(phosphonatoooxy)butanoate <-> 4-O-phosphonato-D-erythronate(3-) + NAD(+)  (intracellular)
   Genes: MetaCyc_GHLK_2397_MONOMER

14. D-erythrose 4-phosphate:NAD+ oxidoreductase, EC 1.2.1.72
   H2O + D-erythrose 4-phosphate(2-) + NAD(+) <-> 2 H(+) + NADH(2-) + 4-O-phosphonato-D-erythronate(3-)  (intracellular)
   Genes: MetaCyc_GHLK_2583_MONOMER

15. O-Phospho-4-hydroxy-L-threonine:2-oxoglutarate aminotransferase, EC 2.6.1.52
   2-oxoglutarate + 4-(phosphonooxy)-L-threonine <-> (R)-3-hydroxy-2-oxo-4-(phosphonatoooxy)butanoate + L-glutamate  (intracellular)

Subsystem: Vitamin B6 metabolism